S. cerevisiae genome-scale model (behzadk/ParaGEM), a genome-scale metabolic model of Saccharomyces cerevisiae S288C: subsystems with one or two reactions

Beta-alanine metabolism
1. Aldehyde dehydrogenase 5, mitochondrial (ALD5_2), EC 1.2.1.3
   (S)-lactaldehyde_C3H6O2 + NAD(+)_C21H27N7O14P2 <-> (S)-lactate_C3H6O3 + NADH_C21H29N7O14P2  (mitochondrion)
   Genes: ALD5 [YER073W]
2. Aldehyde dehydrogenase, mitochondrial 1 (U68_), EC 1.2.1.3
   4-aminobutanal_C4H9NO + NAD(+)_C21H27N7O14P2 -> NADH_C21H29N7O14P2 + gamma-aminobutyrate_C4H9NO2  (mitochondrion)

N-Glycan biosynthesis
1. Dolichyl-diphosphate phosphohydrolase (CAX4), EC 3.6.1.43
   D-serine <-> dolichyl phosphate + phosphate_H3O4P  (cytoplasm)
   Genes: CAX4 [YGR036C]
2. UDPglucose:dolichyl-phosphate beta-D-glucosyltransferase (ALG5), EC 2.4.1.117
   UDP-glucose_C15H24N2O17P2 + dolichyl phosphate -> UDP_C9H14N2O12P2 + dolichyl beta-D-glucosyl phosphate  (cytoplasm)
   Genes: ALG5 [YPL227C]

Arabinose metabolism
1. D-arabinose dehydrogenase [NAD(P)+] heavy chain (ARA1_1), EC 1.1.1.117
   D-arabinose_C5H10O5 + NAD(+)_C21H27N7O14P2 -> D-arabinono-1,4-lactone_C5H8O5 + NADH_C21H29N7O14P2  (cytoplasm)
   Genes: ARA1 [YBR149W]
2. D-arabinose dehydrogenase [NAD(P)+] heavy chain (ARA1_2), EC 1.1.1.117
   D-arabinose_C5H10O5 + NADP(+)_C21H28N7O17P3 -> D-arabinono-1,4-lactone_C5H8O5 + NADPH_C21H30N7O17P3  (cytoplasm)
   Genes: ARA1 [YBR149W]

Asparagine metabolism
1. L-asparaginase 1 (ASP1), EC 3.5.1.1
   L-asparagine_C4H8N2O3 -> L-aspartate_C4H7NO4 + NH3_H3N  (cytoplasm)
   Genes: ASP1 [YDR321W] or ASP3-1 [YLR155C] or ASP3-2 [YLR157C] or ASP3-3 [YLR158C] or ASP3-4 [YLR160C]

Starch and sucrose metabolism
1. 1,3-beta-D-glucan-UDP glucosyltransferase (FKS1), EC 2.4.1.34
   UDP-glucose_C15H24N2O17P2 -> 1,3-beta-D-glucan + UDP_C9H14N2O12P2  (cytoplasm)
   Genes: GSC2 [YGR032W] or FKS1 [YLR342W] or GAS2 [YLR343W] or GAS3 [YMR215W] or FKS3 [YMR306W] or GAS1 [YMR307W] or GAS5 [YOL030W] or GAS4 [YOL132W]
2. Glucan 1,3-beta-glucosidase (BGL2), EC 3.2.1.58
   1,3-beta-D-glucan -> alpha-D-glucose_C6H12O6  (cytoplasm)
   Genes: EXG2 [YDR261C] or BGL2 [YGR282C] or EXG1 [YLR300W] or SPR1 [YOR190W]

Pantothenate and CoA biosynthesis
1. phosphopantothenoylcysteine synthetase (CAB2)
   (R)-4'-phosphopantothenate_C9H18NO8P + L-cysteine_C3H7NO2S -> N-((R)-4'-phosphopantothenoyl)-L-cysteine_C12H23N2O8PS  (cytoplasm)
   Genes: CAB2 [YIL083C]

Ubiquinone and other terpenoid-quinone biosynthesis
1. Protein required for ubiquinone (Coenzyme Q) biosynthesis (CAT5)
   2-nonaprenyl-3-methyl-6-methoxy-1,4-benzoquinone + O2_O2 -> 3-demethylubiquinone-9_C53H80O4  (mitochondrion)
   Genes: COQ4 [YDR204W] and COQ8 [YGL119W] and COQ9 [YLR201C] and COQ6 [YGR255C] and COQ5 [YML110C] and COQ3 [YOL096C] and CAT5 [YOR125C]

Aminosugars metabolism
1. Chitin deacetylase 1 (CDA1), EC 3.5.1.41
   chitin -> acetate_C2H4O2 + chitosan  (cytoplasm)
   Genes: CDA1 [YLR307W] or CDA2 [YLR308W]
2. (DL)-glycerol-3-phosphatase 2 (HOR2), EC 3.1.3.-
   sn-glycerol 3-phosphate_C3H9O6P -> glycerol_C3H8O3 + phosphate_H3O4P  (cytoplasm)
   Genes: GPP2 [YER062C] or GPP1 [YIL053W]

beta-Alanine metabolism
1. 3-hydroxy-2-methylpropanoyl-CoA hydro-lyase (EDH3)
   3-hydroxy-2-methylpropanoyl-CoA -> coenzyme A_C21H36N7O16P3S + 3-hydroxy-2-methylpropanoate  (mitochondrion)
   Genes: EHD3 [YDR036C]

Methane metabolism
1. Formate dehydrogenase 1 (FDH1), EC 1.2.1.2
   NAD(+)_C21H27N7O14P2 + formate_CH2O2 -> CO2_CO2 + NADH_C21H29N7O14P2  (cytoplasm)
   Genes: FDH1 [YOR388C] or FDH2 [YPL275W] or YPL276W

Glycogen metabolism
1. Glycogen [starch] synthase isoform 1 (GSY1), EC 2.4.1.11
   UDP-glucose_C15H24N2O17P2 -> UDP_C9H14N2O12P2 + glycogen_C24H42O21  (cytoplasm)
   Genes: (GSY1 [YFR015C] and GLG2 [YJL137C]) or (GSY1 [YFR015C] and GLG1 [YKR058W]) or (GLG2 [YJL137C] and GSY2 [YLR258W]) or (GLG1 [YKR058W] and GSY2 [YLR258W])
2. 1,4-alpha-glucan-branching enzyme (GLC3), EC 2.4.1.18
   glycogen_C24H42O21 + phosphate_H3O4P -> D-glucose 1-phosphate_C6H13O9P  (cytoplasm)
   Genes: GLC3 [YEL011W] or GAS3 [YMR215W]

Proteins, peptides and amino acids metabolism
1. N-terminal acetyltransferase A complex subunit NAT1 (NAT1), EC 2.3.1.88
   acetyl-CoA_C23H38N7O17P3S + peptide -> Nalpha-acetylpeptide + coenzyme A_C21H36N7O16P3S  (cytoplasm)
   Genes: NAT1 [YDL040C] or NAT2 [YGR147C]
2. Glycylpeptide N-tetradecanoyltransferase (NMT1), EC 2.3.1.97
   glycylpeptide_C4H7N2O3R + myristoyl-CoA_C35H62N7O17P3S -> N-tetradecanoylglycylpeptide_C18H33N2O4R + coenzyme A_C21H36N7O16P3S  (cytoplasm)
   Genes: NMT1 [YLR195C]

Cyanoamino acid metabolism
1. Probable hydrolase NIT2 (NIT2_2), EC 3.5.-.-
   alpha-aminopropiononitrile_C3H6N2 -> L-alanine_C3H7NO2 + NH3_H3N  (cytoplasm)
   Genes: NIT1 [YIL164C] or NIT2 [YJL126W] or NIT3 [YLR351C]
2. Probable hydrolase NIT2 (NIT2_3), EC 3.5.-.-
   gamma-amino-gamma-cyanobutanoate_C5H8N2O2 -> L-glutamate_C5H9NO4 + NH3_H3N  (cytoplasm)
   Genes: NIT1 [YIL164C] or NIT2 [YJL126W] or NIT3 [YLR351C]

Glycerophospholipid metabolism
1. Phosphatidyl Glycerol phospholipase C; (PGC1_1), EC 3.1.4.2
   phosphatidylglycerol_C8H13O10PR2 -> sn-glycerol 3-phosphate_C3H9O6P + diacylglycerol  (mitochondrion)
   Genes: PGC1 [YPL206C]

Taurine Metabolism
1. Taurine dioxygenase (r1208)
   2-oxoglutarate_C5H6O5 + O2_O2 + Taurine_C2H7NO3S -> Aminoacetaldehyde_C2H5NO + CO2_CO2 + succinate_C4H6O4 + sulfite_H2O3S  (cytoplasm)
   Genes: JLP1 [YLL057C]

Thiamine Metabolism
1. thiamin diphosphatase, extracellular (r1217)
   Thiamine diphosphate_C12H18N4O7P2S -> 2 phosphate_H3O4P + thiamin_C12H17N4OS  (extracellular)
   Genes: PHO3 [YBR092C]
2. thiamin phosphatase, extracellular (r1221)
   Thiamin monophosphate_C12H17N4O4PS -> phosphate_H3O4P + thiamin_C12H17N4OS  (extracellular)
   Genes: PHO3 [YBR092C]

Xylose Metabolism
1. xylitol dehydrogenase (D-xyulose-forming) (r1310)
   NAD(+)_C21H27N7O14P2 + Xylitol_C5H12O5 -> D-xylulose_C5H10O5 + NADH_C21H29N7O14P2  (cytoplasm)
   Genes: XYL2 [YLR070C]

Starch and Sucrose Metabolism
1. Exo-1,3-beta-glucan glucohydrase (r1315)
   1,3-beta-D-Glucan -> D-Glucose  (extracellular)
   Genes: DSE4 [YNR067C]

Arginine and Proline Metabolism
1. N-acteylglutamate synthase, mitochondrial (r1333)
   L-Glutamate_C5H9NO4 + acetyl-CoA_C23H38N7O17P3S <-> N-acetyl-L-glutamate_C7H11NO5 + coenzyme A_C21H36N7O16P3S  (mitochondrion)
   Genes: ARG2 [YJL071W]
2. glutamate 5-kinase (r651)
   ATP_C10H16N5O13P3 + L-glutamate_C5H9NO4 -> ADP_C10H15N5O10P2 + L-Glutamate 5-phosphate_C5H10NO7P  (cytoplasm)
   Genes: YHR033W

Citric Acid Cycle
1. oxoglutarate dehydrogenase (lipoamide) (r154)
   2-oxoglutarate_C5H6O5 + lipoamide_C8H15NOS2 <-> CO2_CO2 + S-Succinyldihydrolipoamide_C12H21NO4S2  (mitochondrion)
   Genes: KGD2 [YDR148C] and LPD1 [YFL018C] and KGD1 [YIL125W]
2. oxoglutarate dehydrogenase (dihydrolipoamide S-succinyltransferase) (r155)
   S-Succinyldihydrolipoamide_C12H21NO4S2 + coenzyme A_C21H36N7O16P3S <-> dihydrolipoamide_C8H17NOS2 + succinyl-CoA_C25H40N7O19P3S  (mitochondrion)
   Genes: KGD2 [YDR148C] and LPD1 [YFL018C] and KGD1 [YIL125W]

Other Amino Acid Metabolism
1. glutathione peridoxase (r1540)
   2 Reduced glutathione_C10H17N3O6S + hydrogen peroxide_H2O2 -> oxidized glutathione_C20H32N6O12S2  (cytoplasm)
   Genes: GRX2 [YDR513W]

Purine and Pyrimidine Biosynthesis
1. Ap4A hydrolase (r211)
   P1,P4-bis(5'-adenosyl) tetraphosphate_C20H28N10O19P4 <-> 2 ADP_C10H15N5O10P2  (cytoplasm)
   Genes: HNT2 [YDR305C]

Arabinose Metabolism
1. D-arabinono-1,4-lactone oxidase (r215)
   D-arabinono-1,4-lactone_C5H8O5 + O2_O2 -> D-erythro-Ascorbate_C5H6O5 + hydrogen peroxide_H2O2  (cytoplasm)
   Genes: ALO1 [YML086C]

Threonine and Lysine Metabolism
1. L-allo-threonine dehydrogenase (r253)
   L-Allo-threonine_C4H9NO3 + NADP(+)_C21H28N7O17P3 -> L-2-Amino-3-oxobutanoate_C4H7NO3 + NADPH_C21H30N7O17P3  (cytoplasm)
   Genes: ORA1 [YMR226C]

Oxidative Phosphorylation
1. Ferrocytochrome-c:hydrogen-peroxide oxidoreductase (r290)
   Hydrogen peroxide_H2O2 + 2 ferrocytochrome c -> 2 ferricytochrome c  (mitochondrion)
   Genes: CYC1 [YJR048W] and CCP1 [YKR066C]
2. Ubiquinol:ferricytochrome-c oxidoreductase (r357)
   Ubiquinone-6_C19H26O4 + 2 ferrocytochrome c -> Ubiquinol-6_C19H28O4 + 2 ferricytochrome c  (mitochondrion)
   Genes: COB [Q0105] and COR1 [YBL045C] and QCR7 [YDR529C] and RIP1 [YEL024W] and QCR6 [YFR033C] and QCR9 [YGR183C] and QCR10 [YHR001W-A] and QCR8 [YJL166W] and CYC1 [YJR048W] and CYT1 [YOR065W] and QCR2 [YPR191W]

Glycerolipid Metabolism
1. Glycerol dehydrogenase (NADP-dependent) (r671)
   NADP(+)_C21H28N7O17P3 + glycerol_C3H8O3 -> Dihydroxyacetone_C3H6O3 + NADPH_C21H30N7O17P3  (cytoplasm)
   Genes: GCY1 [YOR120W]

Glutamate metabolism
1. glutathione oxidoreductase (r692)
   NADPH_C21H30N7O17P3 + Oxidized glutathione_C20H32N6O12S2 -> NADP(+)_C21H28N7O17P3 + 2 Reduced glutathione_C10H17N3O6S  (mitochondrion)
   Genes: GRX5 [YPL059W] and GLR1 [YPL091W]
2. glutathione peroxidase, mitochondria (r694)
   Hydrogen peroxide_H2O2 + 2 Reduced glutathione_C10H17N3O6S -> Oxidized glutathione_C20H32N6O12S2  (mitochondrion)
   Genes: GRX5 [YPL059W]

Valine, Leucine, and Isoleucine Metabolism
1. 2-isopropylmalate synthase (r807)
   3-methyl-2-oxobutanoate_C5H8O3 + acetyl-CoA_C23H38N7O17P3S -> 3-Carboxy-3-hydroxy-4-methylpentanoate_C7H12O5 + coenzyme A_C21H36N7O16P3S  (cytoplasm)
   Genes: LEU9 [YOR108W]

Pyruvate Metabolism
1. (S)-Lactate:ferricytochrome-c 2-oxidoreductase (r815)
   L-Lactate_C3H6O3 [cytoplasm] + 2 ferricytochrome c [mitochondrion] -> pyruvate_C3H4O3 [cytoplasm] + 2 ferrocytochrome c [mitochondrion]
   Genes: CYC1 [YJR048W] and CYB2 [YML054C]

Glycine and Serine Metabolism
1. L-serine dehydrogenase (r833)
   L-serine_C3H7NO3 + NADP(+)_C21H28N7O17P3 -> 2-Aminomalonate semialdehyde_C3H5NO3 + NADPH_C21H30N7O17P3  (cytoplasm)
   Genes: ORA1 [YMR226C]

Glycine, serine and threonine metabolism
1. serine racemase; (SRY1), EC 5.1.1.10, 5.1.1.18
   L-serine_C3H7NO3 <-> D-serine  (cytoplasm)
   Genes: SRY1 [YKL218C]

Glycerol phosphate shuttle
1. Transport of glycerone phosphate, mitochondrial (U151_)
   glycerone phosphate_C3H7O6P [mitochondrion] -> glycerone phosphate_C3H7O6P [cytoplasm]
2. Transport of sn-glycerol 3-phosphate, mitochondrial (U152_)
   sn-glycerol 3-phosphate_C3H9O6P [cytoplasm] -> sn-glycerol 3-phosphate_C3H9O6P [mitochondrion]

BI
1. Glucose-6-phosphate 1-dehydrogenase (ZWF1), EC 1.1.1.49
   NADP(+)_C21H28N7O17P3 + alpha-D-glucose 6-phosphate_C6H13O9P <-> 6-O-phosphono-D-glucono-1,5-lactone_C6H11O9P + NADPH_C21H30N7O17P3  (cytoplasm)
   Genes: ZWF1 [YNL241C]